One subsystem of EMBL GEMs Staphylococcus sciuri FDAARGOS 285, a genome-scale metabolic model of Staphylococcus sciuri FDAARGOS 285: 46 reactions and 25 genes.
The model file names no subsystems; reactions are grouped by the subsystem or pathway that their identifiers have in BiGG, VMH, KEGG or MetaCyc, so a group may be only a fragment of its pathway.

1. 3-hydroxyacyl-[acyl-carrier-protein] dehydratase (n-C14:0), EC 4.2.1.59
   (R)-3-Hydroxytetradecanoyl-[acyl-carrier protein] => H2O + Trans-Tetradec-2-enoyl-[acyl-carrier protein]  (cytosol)

2. Enoyl-[acyl-carrier-protein] reductase (NADPH) (n-C14:0), EC 2.3.1.86
   H+ + NADPH + Trans-Tetradec-2-enoyl-[acyl-carrier protein] => Myristoyl-ACP (n-C14:0ACP) + NADP+  (cytosol)

3. Acyl-[acyl-carrier-protein] synthetase  (n-C18:0), EC 6.2.1.20
   Acyl carrier protein + ATP + Octadecanoate (n-C18:0) => AMP + Octadecanoyl-ACP (n-C18:0ACP) + Diphosphate  (cytosol)

4. Acyl-[acyl-carrier-protein] synthetase  (n-C12:0), EC 6.2.1.
   Acyl carrier protein + ATP + Dodecanoate (n-C12:0) => AMP + Dodecanoyl-ACP (n-C12:0ACP) + Diphosphate  (cytosol)

5. D-alanine-D-alanine ligase (reversible), EC 6.3.2.4
   2 D-Alanine + ATP <=> ADP + D-Alanyl-D-alanine + H+ + Phosphate  (cytosol)
   Genes: WP_048540884.1

6. UDP-N-acetylmuramoyl-L-alanyl-D-glutamyl-meso-2,6-diaminopimeloyl-D-alanyl-D-alanine synthetase, EC 6.3.2.10
   D-Alanyl-D-alanine + ATP + UDP-N-acetylmuramoyl-L-alanyl-D-gamma-glutamyl-meso-2,6-diaminopimelate => ADP + H+ + Phosphate + UDP-N-acetylmuramoyl-L-alanyl-D-glutamyl-meso-2,6-diaminopimeloyl-D-alanyl-D-alanine  (cytosol)
   Genes: WP_048540882.1

7. Phospho-N-acetylmuramoyl-pentapeptide-transferase (meso-2,6-diaminopimelate), EC 2.7.8.13
   Undecaprenyl phosphate + UDP-N-acetylmuramoyl-L-alanyl-D-glutamyl-meso-2,6-diaminopimeloyl-D-alanyl-D-alanine => Undecaprenyl-diphospho-N-acetylmuramoyl-L-alanyl-D-glutamyl-meso-2,6-diaminopimeloyl-D-alanyl-D-alanine + UMP  (cytosol)
   Genes: WP_058591341.1

8. UDP-N-acetylglucosamine-N-acetylmuramyl-(pentapeptide)pyrophosphoryl-undecaprenol N-acetylglucosamine transferase, EC 2.4.1.227
   UDP-N-acetyl-D-glucosamine + Undecaprenyl-diphospho-N-acetylmuramoyl-L-alanyl-D-glutamyl-meso-2,6-diaminopimeloyl-D-alanyl-D-alanine => H+ + Undecaprenyl-diphospho-N-acetylmuramoyl-(N-acetylglucosamine)-L-ala-D-glu-meso-2,6-diaminopimeloyl-D-ala-D-ala + UDP  (cytosol)
   Genes: WP_088592358.1

9. Ethanolamine ammonia-lyase, EC 4.3.1.7
   Ethanolamine => Acetaldehyde + Ammonium  (cytosol)

10. Fatty-acid-CoA thioesterase (decanoate), EC 3.1.2.2
   Decanoyl-CoA (n-C10:0CoA) + H2O => CoA + Decanoate (n-C10:0) + H+  (cytosol)

11. Fatty-acid-CoA thioesterase (tetradecanoate), EC 3.1.2.2
   H2O + Tetradecanoyl-CoA (n-C14:0CoA) => CoA + H+ + Tetradecanoate (n-C14:0)  (cytosol)
   Genes: WP_025905162.1

12. Acyl-[acyl-carrier-protein] synthetase (n-C14:0), EC 6.2.1.20
   Acyl carrier protein + ATP + Tetradecanoate (n-C14:0) => AMP + Myristoyl-ACP (n-C14:0ACP) + Diphosphate  (cytosol)

13. Fatty-acid-CoA thioesterase (hexadecanoate), EC 3.1.2.22
   H2O + Palmitoyl-CoA (n-C16:0CoA) => CoA + H+ + Hexadecanoate (n-C16:0)  (cytosol)
   Genes: WP_025905162.1

14. Acyl-[acyl-carrier-protein] synthetase  (n-C16:0), EC 6.2.1.20
   Acyl carrier protein + ATP + Hexadecanoate (n-C16:0) => AMP + Palmitoyl-ACP (n-C16:0ACP) + Diphosphate  (cytosol)

15. Fatty-acid-CoA thioesterase (octadecenoate)
   H2O + Octadecenoyl-CoA (n-C18:1CoA) => CoA + H+ + Octadecenoate (n-C18:1)  (cytosol)

16. Acyl-[acyl-carrier-protein] synthetase  (n-C18:1)
   Acyl carrier protein + ATP + Octadecenoate (n-C18:1) => AMP + Cis-octadec-11-enoyl-[acyl-carrier protein] (n-C18:1) + Diphosphate  (cytosol)

17. Fatty-acid-CoA ligase (dodecanoate transport via vectoral Co-A coupling)
   ATP [cytosol] + CoA [cytosol] + Dodecanoate (n-C12:0) [periplasm] + H+ [periplasm] => AMP [cytosol] + Dodecanoyl-CoA (n-C12:0CoA) [cytosol] + H+ [cytosol] + Diphosphate [cytosol]

18. Fatty-acid-CoA ligase (tetradecenoate transport via vectoral Co-A coupling)
   ATP [cytosol] + CoA [cytosol] + H+ [periplasm] + Tetradecenoate (n-C14:1) [periplasm] => AMP [cytosol] + H+ [cytosol] + Diphosphate [cytosol] + Tetradecenoyl-CoA (n-C14:1CoA) [cytosol]

19. Fatty-acid-CoA thioesterase (tetradecenoate)
   H2O + Tetradecenoyl-CoA (n-C14:1CoA) => CoA + H+ + Tetradecenoate (n-C14:1)  (cytosol)

20. Fatty-acid-CoA ligase (hexadecenoate transport via vectoral Co-A coupling)
   ATP [cytosol] + CoA [cytosol] + H+ [periplasm] + Hexadecenoate (n-C16:1) [periplasm] => AMP [cytosol] + H+ [cytosol] + Hexadecenoyl-CoA (n-C16:1CoA) [cytosol] + Diphosphate [cytosol]

21. Fatty-acid-CoA thioesterase (hexadecenoate)
   H2O + Hexadecenoyl-CoA (n-C16:1CoA) => CoA + H+ + Hexadecenoate (n-C16:1)  (cytosol)
   Genes: WP_025905162.1

22. Acyl-[acyl-carrier-protein] synthetase  (n-C16:1)
   Acyl carrier protein + ATP + Hexadecenoate (n-C16:1) => AMP + Cis-hexadec-9-enoyl-[acyl-carrier protein] (n-C16:1) + Diphosphate  (cytosol)

23. Glucosamine-1-phosphate N-acetyltransferase, EC 2.3.1.157
   Acetyl-CoA + D-Glucosamine 1-phosphate => N-Acetyl-D-glucosamine 1-phosphate + CoA + H+  (cytosol)
   Genes: WP_088592575.1

24. UDP-N-acetylglucosamine diphosphorylase, EC 2.7.7.23
   N-Acetyl-D-glucosamine 1-phosphate + H+ + UTP => Diphosphate + UDP-N-acetyl-D-glucosamine  (cytosol)
   Genes: WP_075578426.1 or WP_088592575.1

25. UDP-N-acetylglucosamine 1-carboxyvinyltransferase, EC 2.5.1.7
   Phosphoenolpyruvate + UDP-N-acetyl-D-glucosamine => Phosphate + UDP-N-acetyl-3-O-(1-carboxyvinyl)-D-glucosamine  (cytosol)
   Genes: WP_058591095.1 or WP_088592227.1

26. UDP-N-acetylenolpyruvoylglucosamine reductase, EC 1.3.1.98
   H+ + NADPH + UDP-N-acetyl-3-O-(1-carboxyvinyl)-D-glucosamine => NADP+ + UDP-N-acetylmuramate  (cytosol)
   Genes: WP_058591621.1

27. UDP-N-acetylmuramoyl-L-alanine synthetase, EC 6.3.2.8
   L-Alanine + ATP + UDP-N-acetylmuramate => ADP + H+ + Phosphate + UDP-N-acetylmuramoyl-L-alanine  (cytosol)
   Genes: WP_048539565.1

28. UDP-N-acetylmuramoyl-L-alanyl-D-glutamate synthetase, EC 6.3.2.9
   ATP + D-Glutamate + UDP-N-acetylmuramoyl-L-alanine => ADP + H+ + Phosphate + UDP-N-acetylmuramoyl-L-alanyl-D-glutamate  (cytosol)
   Genes: WP_084754792.1

29. UDP-N-acetylmuramoyl-L-alanyl-D-glutamyl-meso-2,6-diaminopimelate synthetase, EC 6.3.2.13
   Meso-2,6-Diaminoheptanedioate + ATP + UDP-N-acetylmuramoyl-L-alanyl-D-glutamate => ADP + H+ + Phosphate + UDP-N-acetylmuramoyl-L-alanyl-D-gamma-glutamyl-meso-2,6-diaminopimelate  (cytosol)
   Genes: WP_037590447.1 or WP_088592444.1 or WP_088592646.1

30. UTP-glucose-1-phosphate uridylyltransferase (irreversible), EC 2.7.7.9
   D-Glucose 1-phosphate + H+ + UTP => Diphosphate + UDPglucose  (cytosol)
   Genes: WP_088592521.1

31. Glutamine-fructose-6-phosphate transaminase, EC 2.6.1.16
   D-Fructose 6-phosphate + L-Glutamine => D-Glucosamine 6-phosphate + L-Glutamate  (cytosol)
   Genes: WP_048540030.1 or WP_048541298.1

32. Phosphoglucosamine mutase, EC 5.4.2.10
   D-Glucosamine 1-phosphate <=> D-Glucosamine 6-phosphate  (cytosol)
   Genes: WP_058592390.1

33. Glutamate racemase, EC 5.1.1.3
   D-Glutamate <=> L-Glutamate  (cytosol)
   Genes: WP_048542317.1 or WP_078355193.1

34. Murein D,D-carboxypeptidase (murein5p3p) (periplasm), EC 3.4.16.4
   H2O + Two linked disacharide pentapeptide and tripeptide murein units (uncrosslinked, middle of chain) => D-Alanine + Two linked disacharide tetrapeptide and tripeptide murein units (uncrosslinked, middle of chain)  (extracellular space)
   Genes: WP_058592202.1

35. Myo-inositol 1-phosphatase, EC 3.1.3.25
   H2O + 1D-myo-Inositol 1-phosphate => Myo-Inositol + Phosphate  (cytosol)
   Genes: WP_025905163.1

36. Murein polymerizing transglycosylase
   2 Undecaprenyl-diphospho-N-acetylmuramoyl-(N-acetylglucosamine)-L-ala-D-glu-meso-2,6-diaminopimeloyl-D-ala-D-ala => 2 H+ + Two linked disacharide pentapeptide murein units (uncrosslinked, middle of chain) + 2 Undecaprenyl diphosphate  (extracellular space)
   Genes: WP_088592289.1

37. Murein crosslinking transpeptidase 1A:(A2pm->D-ala) (periplasm)
   Two linked disacharide pentapeptide murein units (uncrosslinked, middle of chain) => D-Alanine + Two disacharide linked murein units, pentapeptide crosslinked tetrapeptide (A2pm->D-ala) (middle of chain)  (extracellular space)
   Genes: WP_088592289.1

38. Murein D,D-carboxypeptidase (murein5px4p) (periplasm), EC 3.4.16.4
   H2O + Two disacharide linked murein units, pentapeptide crosslinked tetrapeptide (A2pm->D-ala) (middle of chain) => D-Alanine + Two disacharide linked murein units, tetrapeptide corsslinked tetrapeptide (A2pm->D-ala) (middle of chain)  (extracellular space)
   Genes: WP_058592202.1

39. Murein crosslinking transpeptidase 1B:(A2pm->A2pm) (periplasm)
   Two linked disacharide pentapeptide murein units (uncrosslinked, middle of chain) => D-Alanyl-D-alanine + Two disacharide linked murein units, pentapeptide corsslinked tripeptide (A2pm->A2pm) (middle of chain)  (extracellular space)
   Genes: WP_088592289.1

40. Murein D,D-carboxypeptidase (murein5p5p) (periplasm), EC 3.4.16.4
   H2O + Two linked disacharide pentapeptide murein units (uncrosslinked, middle of chain) => D-Alanine + Two linked disacharide pentapeptide and tetrapeptide murein units (uncrosslinked, middle of chain)  (extracellular space)
   Genes: WP_058592202.1

41. Murein D,D-carboxypeptidase (murein5p4p) (periplasm), EC 3.4.16.4
   H2O + Two linked disacharide pentapeptide and tetrapeptide murein units (uncrosslinked, middle of chain) => D-Alanine + Two linked disacharide tetrapeptide murein units (uncrosslinked, middle of chain)  (extracellular space)
   Genes: WP_058592202.1

42. Murein polymerizing transglycosylase 2 (three linked units)
   Two linked disacharide pentapeptide murein units (uncrosslinked, middle of chain) + Undecaprenyl-diphospho-N-acetylmuramoyl-(N-acetylglucosamine)-L-ala-D-glu-meso-2,6-diaminopimeloyl-D-ala-D-ala => H+ + Three linked disacharide pentapeptide murein units (uncrosslinked, middle of chain) + Undecaprenyl diphosphate  (extracellular space)
   Genes: WP_088592289.1

43. Murein crosslinking transpeptidase 1A:(A2pm->D-ala) (periplasm)
   Three linked disacharide pentapeptide murein units (uncrosslinked, middle of chain) => 2 D-Alanine + Three disacharide linked murein units (pentapeptide crosslinked tetrapeptide (A2pm->D-ala) tetrapeptide corsslinked tetrapeptide (A2pm->D-ala)) (middle of chain)  (extracellular space)
   Genes: WP_088592289.1

44. Murein D,D-carboxypeptidase (murein5px4px4p) (periplasm), EC 3.4.16.4
   H2O + Three disacharide linked murein units (pentapeptide crosslinked tetrapeptide (A2pm->D-ala) tetrapeptide corsslinked tetrapeptide (A2pm->D-ala)) (middle of chain) => D-Alanine + Three disacharide linked murein units (tetrapeptide crosslinked tetrapeptide (A2pm->D-ala) & tetrapeptide corsslinked tetrapeptide (A2pm->D-ala)) (middle of chain)  (extracellular space)
   Genes: WP_058592202.1

45. Undecaprenyl-diphosphatase (periplasm)
   H2O + Undecaprenyl diphosphate => H+ + Phosphate + Undecaprenyl phosphate  (extracellular space)
   Genes: WP_048541246.1

46. Undecaprenyl-diphosphatase
   H2O + Undecaprenyl diphosphate => H+ + Phosphate + Undecaprenyl phosphate  (cytosol)
   Genes: WP_048541246.1

Subsystem: Cell Envelope Biosynthesis